One subsystem of blankName (QuantitativeBiology/ai-hackathon-humangem), a genome-scale metabolic model of Homo sapiens: 109 reactions and 136 genes.

reaction | equation | compartment | EC | gene rule | PMID
ADP phosphohydrolase | ADP + H2O => AMP + H+ + Pi | cytosol | 3.6.1.5, 3.6.1.6 | ENTPD2 or ENTPD1 or ENTPD3 or CANT1 or ENTPD5 or ENTPD8 or ENTPD4 or ENTPD6 | 11278936
ATP diphosphate-lyase (cyclizing | ATP => cAMP + PPi | cytosol | 4.6.1.1, 4.6.1.2 | (GUCY1B1 and GUCY1A1) or GUCY2C or ADCY2 or GUCY2F or ADCY7 or ADCY4 or GUCY2D or ADCY3 or ADCY10 or GUCY1A2 or ADCY8 or NPR2 or ADCY9 or ADCY1 or NPR1 or ADCY5 or ADCY6 | 10966920, 15659711
adenosine 3',5'-phosphate 5'-nucleotidohydrolase | cAMP + H2O => AMP + H+ | cytosol | 3.1.4.17 | PDE4A or PDE8A or PDE6C or PDE4C or PDE10A or PDE8B or PDE4D or PDE1A or PDE1B or PDE11A or PDE6A or PDE6B or PDE5A or PDE6H or PDE3B or PDE1C or PDE9A or PDE7B or PDE3A or PDE4B or PDE6G or PDE2A or PDE7A | 10441464, 11368177, 14604994, 17324123, 3007144
ATP:AMP phosphotransferase | 2 ADP <=> AMP + ATP | cytosol | 2.7.4.3 | AK2 or AK6 or AK1 or AK7 or AK3 or AK5 or AK9 or AK4 or AK8 or TAF9 | 16798851, 1969292, 211388, 6182143, 6244157
ATP:AMP phosphotransferase | 2 ADP <=> AMP + ATP | mitochondria | 2.7.4.3 | AK2 or AK6 or AK1 or AK7 or AK3 or AK5 or AK9 or AK4 or AK8 or TAF9 | 16798851, 1969292, 211388, 6182143, 6244157
adenosine 5'-monophosphate phosphohydrolase | AMP + H2O => adenosine + Pi | cytosol | 3.1.3.5 | ACP3 or NT5C2 or NT5C1A or NT5C3A or NT5C or NT5E or NT5C3B or RBAK or NT5C1B or NT5M | 1550832
ATP:adenosine 5'-phosphotransferase | adenosine + ATP => ADP + AMP + H+ | cytosol | 2.7.1.20, 2.7.1.74 | ADK or DCK | 132087, 3030413, 6315069
Adenosine aminohydrolase | adenosine + H2O => inosine + NH3 | cytosol | 3.5.4.4 | ADA2 or ADA | 15016824
inosine:phosphate alpha-D-ribosyltransferase | inosine + Pi <=> hypoxanthine + ribose-1-phosphate | cytosol | 2.4.2.1 | PNP | 2301, 37803
IMP:diphosphate phospho-D-ribosyltransferase | hypoxanthine + PRPP => IMP + PPi | cytosol | 2.4.2.8 | HPRT1 | 16861950
IMP 1,2-hydrolase (decyclizing) | FAICAR <=> H2O + IMP | cytosol | 3.5.4.10 | ATIC | 8567683, 9332377
IMP:NAD+ oxidoreductase | H2O + IMP + NAD+ => H+ + NADH + xanthosine-5-phosphate | cytosol | 1.1.1.205 | IMPDH1 or IMPDH2 | 4371273
Xanthosine-5'-phosphate:L-glutamine amido-ligase (AMP-forming) | ATP + glutamine + H2O + xanthosine-5-phosphate => AMP + glutamate + GMP + 2 H+ + PPi | cytosol | 6.3.5.2 | GMPS | 3436958, 6260205, 8089153
ATP:GMP phosphotransferase | ADP + GDP <=> ATP + GMP | cytosol | 2.7.4.8 | GUK1 | 8663313
inosine-5'-phosphate:NADP+ oxidoreductase (aminating) | GMP + H+ + NADPH => IMP + NADP+ + NH3 | cytosol | 1.7.1.7 | GMPR2 or GMPR | 12009299, 12669231
IMP:L-aspartate ligase (GDP-forming) | aspartate + GTP + IMP => adenylosuccinate + GDP + 2 H+ + Pi | cytosol | 6.3.4.4 | ADSS2 or ADSS1 | 1592113
N6-(1,2-dicarboxyethyl)AMP AMP-lyase (fumarate-forming) | AMP + fumarate <=> adenylosuccinate | cytosol | 4.3.2.2 | TNRC6B or ADSL | 1872474
inosine 5'-monophosphate phosphohydrolase | H2O + IMP => inosine + Pi | cytosol | 3.1.3.5 | ACP3 or NT5C2 or NT5C1A or NT5C3A or NT5C or NT5E or NT5C3B or RBAK or NT5C1B or NT5M | 11690631, 7999131
Insosine Kinase | ATP + inosine => ADP + H+ + IMP | cytosol | - | - | -
guanosine 5'-monophosphate phosphohydrolase | GMP + H2O => guanosine + Pi | cytosol | 3.1.3.5 | ACP3 or NT5C2 or NT5C1A or NT5C3A or NT5C or NT5E or NT5C3B or RBAK or NT5C1B or NT5M | 10899995
guanosine:phosphate alpha-D-ribosyltransferase | guanosine + Pi <=> guanine + ribose-1-phosphate | cytosol | 2.4.2.15, 2.4.2.1 | PNP | 2301, 37803
GMP:diphosphate 5-phospho-alpha-D-ribosyltransferase | guanine + PRPP => GMP + PPi | cytosol | 2.4.2.8 | HPRT1 | 15178494, 17081813, 7402756
Guanine aminohydrolase | guanine + H2O => NH3 + xanthine | cytosol | 3.5.4.3 | GDA | 10348987, 14342518, 16742482, 4821397, 4822729, 950009
xanthine:NAD+ oxidoreductase | H2O + NAD+ + xanthine => H+ + NADH + urate | cytosol | 1.17.1.4 | XDH | 11246119, 12632927
MAR06602 | H2O2 + urate <=> alloxan + 2 H+ + urea | cytosol | 1.11.1.7 | PRDX6 or EPX or PXDN or LPO | 10600166
MAR06605 | H2O + urate radical <=> hydroxide + urate | cytosol | - | - | 8325534
MAR06606 | ascorbate + urate radical <=> monodehydroascorbate + urate | cytosol | - | - | 8325534
MAR06607 | H2O + urate radical <=> hydroxyl radical + urate | cytosol | - | - | -
urate:oxygen oxidoreductase | H2O + O2 + urate <=> 5-hydroxyisourate + H2O2 | cytosol | 1.7.3.3 | - | -
MAR06610 | 5-hydroxyisourate + H2O => allantoin + CO2 | cytosol | - | - | 8248161, 11342423
(S)-allantoin amidohydrolase | allantoin + H2O <=> allantoate + H+ | cytosol | 3.5.2.5 | - | 11342423, 8248161
Allantoate amidinohydrolase | allantoate + H2O => urea + ureidoglycolate | cytosol | 3.5.3.4 | ALLC | -
MAR03167 | urate => H+ + urate radical | cytosol | 2.5.1.18 | - | 8325534
Xanthine:oxygen oxidoreductase | H2O + O2 + xanthine => H2O2 + urate | cytosol | 1.17.3.2 | XDH | 16087479, 1643670, 16756494, 18600557, 8343533
xanthosine:orthophosphate ribosyltransferase | Pi + xanthosine <=> ribose-1-phosphate + xanthine | cytosol | 2.4.2.1 | PNP | 2301, 37803
XMP:pyrophosphate phosphoribosyltransferase | PRPP + xanthine => PPi + xanthosine-5-phosphate | cytosol | 2.4.2.22 | HPRT1 | -
Xanthosine-5'-phosphate:ammonia ligase (AMP-forming) | ATP + NH3 + xanthosine-5-phosphate => AMP + GMP + H+ + PPi | cytosol | 6.3.4.1 | GMPS | 6260205, 6698284, 7559506, 7706277, 8089153
xanthosine 5'-phosphate phosphohydrolase | H2O + xanthosine-5-phosphate => Pi + xanthosine | cytosol | 3.1.3.5 | ACP3 or NT5C2 or NT5C1A or NT5C3A or NT5C or NT5E or NT5C3B or RBAK or NT5C1B or NT5M | 11690631, 17405878, 6284244, 7999131
Deoxyguanosine:orthophosphate ribosyltransferase | 2-deoxy-D-ribose-1-phosphate + guanine <=> deoxyguanosine + Pi | cytosol | 2.4.2.1, 2.4.2.4 | PNP | 2301, 37803
ATP:deoxyguanosine 5'-phosphotransferase | ATP + deoxyguanosine => ADP + dGMP + H+ | cytosol | 2.7.1.113 | DGUOK | 15748706
2'-deoxyguanosine 5'-monophosphate phosphohydrolase | dGMP + H2O => deoxyguanosine + Pi | cytosol | 3.1.3.5 | ACP3 or NT5C2 or NT5C1A or NT5C3A or NT5C or NT5E or NT5C3B or RBAK or NT5C1B or NT5M | 11690631, 17405878, 6284244, 7999131
ATP:dGMP phosphotransferase | ADP + dGDP <=> ATP + dGMP | cytosol | 2.7.4.8 | GUK1 | 164875, 211390, 3024975, 4307347, 5552394
hypoxanthine:NAD+ oxidoreductase | H2O + hypoxanthine + NAD+ => H+ + NADH + xanthine | cytosol | 1.17.1.4 | XDH | 2713424, 8248161
Hypoxanthine:oxygen oxidoreductase | H2O + hypoxanthine + O2 => H2O2 + xanthine | cytosol | 1.17.3.2 | XDH | 11993848, 1643670, 3010873, 8343533
Deoxyinosine:orthophosphate ribosyltransferase | 2-deoxy-D-ribose-1-phosphate + hypoxanthine <=> deoxyinosine + Pi | cytosol | 2.4.2.1, 2.4.2.4 | PNP | 2301, 37803
Adenosine Kinase | adenosine + GTP => AMP + GDP + H+ | cytosol | - | - | 16816105, 17403938
Adenosine Kinase | adenosine + dGTP => AMP + dGDP + H+ | cytosol | - | - | 16816105, 17403938
dGTP:pyruvate 2-O-phosphotransferase | dGDP + H+ + PEP => dGTP + pyruvate | cytosol | 2.7.1.40 | PKM or PKLR | 1009117, 7154942
ATP:dGDP phosphotransferase | ADP + dGTP <=> ATP + dGDP | cytosol | 2.7.4.6 | NME3 or NME4 or NME7 or NME6 or NME1 or NME2 | 11768308, 2546816, 2832402
adenosine 5'-monophosphate phosphohydrolase | AMP + H2O => adenosine + Pi | extracellular | 3.1.3.5 | ACP3 or NT5C2 or NT5C1A or NT5C3A or NT5C or NT5E or NT5C3B or RBAK or NT5C1B or NT5M | 1550832
Adenosine aminohydrolase | adenosine + H2O => inosine + NH3 | extracellular | 3.5.4.4 | ADA2 or ADA | 15016824
adenosine 5'-monophosphate phosphohydrolase | AMP + H2O => adenosine + Pi | mitochondria | 3.1.3.5 | ACP3 or NT5C2 or NT5C1A or NT5C3A or NT5C or NT5E or NT5C3B or RBAK or NT5C1B or NT5M | 1550832
GTP diphosphate-lyase (cyclizing | GTP => cGMP + PPi | cytosol | 4.6.1.1, 4.6.1.2 | (GUCY1B1 and GUCY1A1) or GUCY2C or ADCY2 or GUCY2F or ADCY7 or ADCY4 or GUCY2D or ADCY3 or ADCY10 or GUCY1A2 or ADCY8 or NPR2 or ADCY9 or ADCY1 or NPR1 or ADCY5 or ADCY6 | 11952099
Guanosine 3',5'-cyclic phosphate 5'-nucleotidohydrolase | cGMP + H2O => GMP + H+ | cytosol | 3.1.4.17, 3.1.4.35 | PDE4A or PDE8A or PDE6C or PDE4C or PDE10A or PDE8B or PDE4D or PDE1A or PDE1B or PDE11A or PDE6A or PDE6B or PDE5A or PDE6H or PDE3B or PDE1C or PDE9A or PDE7B or PDE3A or PDE4B or PDE6G or PDE2A or PDE7A | 14604994
AMP aminohydrolase | AMP + H2O => IMP + NH3 | cytosol | 3.5.4.17, 3.5.4.6 | AMPD2 or AMPD1 or AMPD3 | 12482028, 7034783
AMP:diphosphate phospho-D-ribosyltransferase | adenine + PRPP => AMP + PPi | cytosol | 2.4.2.7 | APRT | 6778226, 692402
AMP:diphosphate phospho-D-ribosyltransferase | adenine + PRPP => AMP + PPi | extracellular | 2.4.2.7 | APRT | 6778226, 692402
GDP phosphohydrolase | GDP + H2O => GMP + H+ + Pi | extracellular | 3.6.1.5, 3.6.1.6, 3.6.1.42 | ENTPD2 or ENTPD1 or ENTPD3 or CANT1 or ENTPD5 or ENTPD8 or ENTPD4 or ENTPD6 | 8529670
guanosine 5'-monophosphate phosphohydrolase | GMP + H2O => guanosine + Pi | extracellular | 3.1.3.5 | ACP3 or NT5C2 or NT5C1A or NT5C3A or NT5C or NT5E or NT5C3B or RBAK or NT5C1B or NT5M | 10899995
ATP:GMP phosphotransferase | ADP + GDP <=> ATP + GMP | mitochondria | 2.7.4.8 | GUK1 | 8663313
ATP:guanosine 5'-phosphotransferase | ADP + GMP + H+ => ATP + guanosine | mitochondria | 2.7.1.73 | - | -
GTP diphosphohydrolase (diphosphate-forming) | GTP + H2O => GMP + H+ + PPi | cytosol | 3.6.1.19, 3.6.1.8 | ITPA | 11278832, 4310599
GTP:pyruvate 2-O-phosphotransferase | GDP + H+ + PEP => GTP + pyruvate | cytosol | 2.7.1.40 | PKM or PKLR | 1009117, 7154942
ITP phosphohydrolase | H2O + ITP => H+ + IDP + Pi | extracellular | 3.6.1.5 | ENTPD1 or ENTPD3 or ENTPD8 | 15652174, 16752921, 17095758
5-phosphoribosylamine:diphosphate phospho-alpha-D-ribosyltransferase (glutamate-amidating) | glutamine + H2O + PRPP => 5-phosphoribosylamine + glutamate + PPi | cytosol | 2.4.2.14 | PPAT | 447621, 8380692
5-Phospho-D-ribosylamine:glycine ligase (ADP-forming) | 5-phosphoribosylamine + ATP + glycine => ADP + GAR + H+ + Pi | cytosol | 6.3.4.13 | GART | 8299947
ITP:D-glucose 6-phosphotransferase | glucose + ITP => glucose-6-phosphate + H+ + IDP | cytosol | 2.7.1.1 | HKDC1 or HK1 or HK2 or HK3 | 16906315, 7061426, 7150652, 8717435
ATP:IDP phosphotransferase | ADP + ITP <=> ATP + IDP | cytosol | 2.7.4.6 | NME3 or NME4 or NME7 or NME6 or NME1 or NME2 | 11768308
ITP:D-fructose 6-phosphotransferase | fructose + ITP => fructose-6-phosphate + H+ + IDP | cytosol | 2.7.1.1 | HKDC1 or HK1 or HK2 or HK3 | 16906315, 7061426, 7150652, 8717435
ITP:D-mannose 6-phosphotransferase | ITP + mannose => H+ + IDP + mannose-6-phosphate | cytosol | 2.7.1.1 | HKDC1 or HK1 or HK2 or HK3 | 16906315, 7061426, 7150652, 8717435
ITP:D-glucosamine 6-phosphotransferase | glucosamine + ITP => glucosamine-6-phosphate + H+ + IDP | cytosol | 2.7.1.1 | HKDC1 or HK1 or HK2 or HK3 | 16906315, 7061426, 7150652, 8717435
2'-deoxyadenosine 5'-triphosphate:oxydized-thioredoxin 2'-oxidoreductase | ATP + thioredoxin => dATP + H2O + oxidized thioredoxin | cytosol | 1.17.4.1 | (RRM2B and TXN2 and RRM1 and RRM2) or (RRM2B and TXN and RRM1 and RRM2) | 6121703, 8074691
dATP:D-glucose 6-phosphotransferase | dATP + glucose => dADP + glucose-6-phosphate + H+ | cytosol | 2.7.1.1 | HKDC1 or HK1 or HK2 or HK3 | 16906315, 7061426, 7150652, 8717435
dATP:pyruvate 2-O-phosphotransferase | dADP + H+ + PEP => dATP + pyruvate | cytosol | 2.7.1.40 | PKM or PKLR | 1009117, 7154942
dATP:D-fructose 6-phosphotransferase | dATP + fructose => dADP + fructose-6-phosphate + H+ | cytosol | 2.7.1.1 | HKDC1 or HK1 or HK2 or HK3 | 16906315, 7061426, 7150652, 8717435
ATP:dAMP phosphotransferase | ADP + dADP <=> ATP + dAMP | cytosol | 2.7.4.11, 2.7.4.3 | AK2 or ACADVL or AK6 or ACOX3 or AK1 or ACADM or AK7 or AK3 or ACAD8 or AK5 or AK9 or AK4 or AK8 or ACAD9 | 11768308
2'-deoxyadenosine 5'-monophosphate phosphohydrolase | dAMP + H2O => deoxyadenosine + Pi | cytosol | 3.1.3.5 | ACP3 or NT5C2 or NT5C1A or NT5C3A or NT5C or NT5E or NT5C3B or RBAK or NT5C1B or NT5M | 11690631, 17405878, 6284244, 7999131
deoxyadenosine aminohydrolase | deoxyadenosine + H2O => deoxyinosine + NH3 | cytosol | 3.5.4.4 | ADA2 or ADA | 12381379, 4625871, 9388
Deoxyadenosine:orthophosphate ribosyltransferase | 2-deoxy-D-ribose-1-phosphate + adenine <=> deoxyadenosine + Pi | cytosol | 2.4.2.1, 2.4.2.4 | PNP | 2301, 37803
ATP:dADP phosphotransferase | ADP + dATP <=> ATP + dADP | cytosol | 2.7.4.6 | NME3 or NME4 or NME7 or NME6 or NME1 or NME2 | 11768308
dATP:D-mannose 6-phosphotransferase | dATP + mannose => dADP + H+ + mannose-6-phosphate | cytosol | 2.7.1.1 | HKDC1 or HK1 or HK2 or HK3 | 16906315, 7061426, 7150652, 8717435
dATP:D-glucosamine 6-phosphotransferase | dATP + glucosamine => dADP + glucosamine-6-phosphate + H+ | cytosol | 2.7.1.1 | HKDC1 or HK1 or HK2 or HK3 | 16906315, 7061426, 7150652, 8717435
2'-deoxyadenosine 5'-diphosphate:oxidized-thioredoxin 2'-oxidoreductase | ADP + thioredoxin => dADP + H2O + oxidized thioredoxin | cytosol | 1.17.4.1 | (RRM2B and TXN2 and RRM1 and RRM2) or (RRM2B and TXN and RRM1 and RRM2) | 6121703, 8074691
2'-deoxyguanosine 5'-triphosphate:oxydized-thioredoxin 2'-oxidoreductase | GTP + thioredoxin => dGTP + H2O + oxidized thioredoxin | cytosol | 1.17.4.1 | (RRM2B and TXN2 and RRM1 and RRM2) or (RRM2B and TXN and RRM1 and RRM2) | 6121703, 8074691
2'-deoxyguanosine 5'-diphosphate:oxidized-thioredoxin 2'-oxidoreductase | GDP + thioredoxin => dGDP + H2O + oxidized thioredoxin | cytosol | 1.17.4.1 | (RRM2B and TXN2 and RRM1 and RRM2) or (RRM2B and TXN and RRM1 and RRM2) | 6121703, 8074691
2'-deoxyuridine 5'-triphosphate:oxydized-thioredoxin 2'-oxidoreductase | CTP + thioredoxin => dCTP + H2O + oxidized thioredoxin | cytosol | 1.17.4.1 | (RRM2B and TXN2 and RRM1 and RRM2) or (RRM2B and TXN and RRM1 and RRM2) | 6121703, 8074691
2'-deoxyuridine 5'-triphosphate:oxydized-thioredoxin 2'-oxidoreductase | thioredoxin + UTP => dUTP + H2O + oxidized thioredoxin | cytosol | 1.17.4.1 | (RRM2B and TXN2 and RRM1 and RRM2) or (RRM2B and TXN and RRM1 and RRM2) | 6121703, 8074691
2'-deoxycytidine diphosphate:oxidized-thioredoxin 2'-oxidoreductase | CDP + thioredoxin => dCDP + H2O + oxidized thioredoxin | cytosol | 1.17.4.1 | (RRM2B and TXN2 and RRM1 and RRM2) or (RRM2B and TXN and RRM1 and RRM2) | 6121703, 8074691
2'-deoxyuridine 5'-diphosphate:oxidized-thioredoxin 2'-oxidoreductase | thioredoxin + UDP => dUDP + H2O + oxidized thioredoxin | cytosol | 1.17.4.1 | (RRM2B and TXN2 and RRM1 and RRM2) or (RRM2B and TXN and RRM1 and RRM2) | 6121703, 8074691
1-(5-phospho-D-ribosyl)-5-amino-4-imidazolecarboxylate carboxy-lyase | 5-phosphoribosyl-4-carboxy-5-aminoimidazole + H+ <=> AIR + CO2 | cytosol | 4.1.1.21 | PAICS | 4772278
5'-Phosphoribosylformylglycinamide:L-glutamine amido-ligase (ADP-forming) | ATP + glutamine + H2O + N-formyl-GAR => 5-phosphoribosylformylglycinamidine + ADP + glutamate + H+ + Pi | cytosol | 6.3.5.3 | PFAS | 6722784
2-(Formamido)-N1-(5-phosphoribosyl)acetamidine cyclo-ligase (ADP-forming) | 5-phosphoribosylformylglycinamidine + ATP => ADP + AIR + 2 H+ + Pi | cytosol | 6.3.3.1 | GART | 4084560
1-(5-Phosphoribosyl)-5-amino-4-carboxyimidazole:L-aspartate ligase (ADP-forming) | 5-phosphoribosyl-4-carboxy-5-aminoimidazole + aspartate + ATP => ADP + H+ + Pi + SAICAR | cytosol | 6.3.2.6 | PAICS | 17224163
1-(5'-Phosphoribosyl)-5-amino-4-(N-succinocarboxamide)-imidazole AMP-lyase | AICAR + fumarate <=> SAICAR | cytosol | 4.3.2.2 | TNRC6B or ADSL | 1872474
10-Formyltetrahydrofolate:5'-phosphoribosyl-5-amino-4-imidazolecarboxamide formyltransferase | 10-formyl-THF + AICAR <=> FAICAR + THF | cytosol | 2.1.2.3 | ATIC | 11381136
GTP:uridine 5'-phosphotransferase | GTP + uridine => GDP + H+ + UMP | cytosol | 2.7.1.48 | UCK1 or UCK2 or UCKL1 | -
MAR06603 | H2O2 + urate <=> alloxan + 2 H+ + urea | extracellular | 1.11.1.7 | PRDX6 or EPX or PXDN or LPO | 10600166
ADP-ribose ribophosphohydrolase | ADP-ribose + H2O => AMP + 2 H+ + ribose-5-phosphate | cytosol | 3.6.1.13, 3.6.1.53 | NUDT5 or ADPRM or NUDT9 | -
Hypoxanthine:oxygen oxidoreductase | FAD + H2O + hypoxanthine => FADH2 + xanthine | peroxisome | 1.17.3.2 | XDH | -
xanthine:NAD+ oxidoreductase | H2O + NAD+ + xanthine => H+ + NADH + urate | peroxisome | 1.17.1.4 | XDH | 11246119, 12632927
Xanthine:oxygen oxidoreductase | FAD + H2O + xanthine => FADH2 + urate | peroxisome | 1.17.3.2 | XDH | 16087479, 1643670, 16756494, 18600557, 8343533
Adenine aminohydrolase | adenine + H2O => hypoxanthine + NH3 | cytosol | - | - | -
ATP:GDP phosphotransferase | ADP + GTP <=> ATP + GDP | cytosol | 2.7.4.6 | NME3 or NME4 or NME7 or NME6 or NME1 or NME2 | 11768308
ATP:GDP phosphotransferase | ADP + GTP <=> ATP + GDP | mitochondria | 2.7.4.6 | NME3 or NME4 or NME7 or NME6 or NME1 or NME2 | 11768308
ATP:dADP phosphotransferase | ADP + dATP => ATP + dADP | mitochondria | 2.7.4.6 | NME3 or NME4 or NME7 or NME6 or NME1 or NME2 | 11768308
ATP:dGDP phosphotransferase | ADP + dGTP => ATP + dGDP | mitochondria | 2.7.4.6 | NME3 or NME4 or NME7 or NME6 or NME1 or NME2 | 11768308, 2546816, 2832402
3'-Nucleotidase (AMP), Lysosomal | H2O + 3-Adenosine Monophosphate => adenosine + Pi | lysosome | 3.1.3.2 | ACP3 or ACP5 or ACP2 or ACP6 | -
Peroxidase | H2O2 + urate <=> 2 H+ + urea + alloxan | nucleus | 1.11.1.7 | MPO | 10600166
5-hydroxy-2-oxo-4-ureido-2,5-dihydro-1H-imidazole-5-carboxylate carboxy-lyase [(S)-allantoin-forming] | H+ + 5-Hydroxy-2-oxo-4-ureido-2,5-dihydro-1H-imidazole-5-carboxylate => allantoin + CO2 | cytosol | 4.1.1.97 | URAD | 16462750

Genes: ENTPD2, ENTPD1, ENTPD3, CANT1, ENTPD5, ENTPD8, ENTPD4, ENTPD6, GUCY1B1, GUCY1A1, GUCY2C, ADCY2, GUCY2F, ADCY7, ADCY4, GUCY2D, ADCY3, ADCY10, GUCY1A2, ADCY8, NPR2, ADCY9, ADCY1, NPR1, ADCY5, ADCY6, AK2, AK6, AK1, AK7, AK3, AK5, AK9, AK4, AK8, TAF9, ACP3, NT5C2, NT5C1A, NT5C3A, NT5C, NT5E, NT5C3B, RBAK, NT5C1B, NT5M, ADK, DCK, PDE4A, PDE8A, PDE6C, PDE4C, PDE10A, PDE8B, PDE4D, PDE1A, PDE1B, PDE11A, PDE6A, PDE6B, PDE5A, PDE6H, PDE3B, PDE1C, PDE9A, PDE7B, PDE3A, PDE4B, PDE6G, PDE2A, PDE7A, GUK1, ATIC, IMPDH1, IMPDH2, ADSS2, ADSS1, GMPS, AMPD2, AMPD1, AMPD3, APRT, ITPA, PKM, PKLR, PPAT, TNRC6B, ADSL, HPRT1, GMPR2, GMPR, ACADVL, ACOX3, ACADM, ACAD8, ACAD9, ADA2, ADA, HKDC1, HK1, HK2, HK3, GDA, XDH, PNP, DGUOK, RRM2B, TXN2, RRM1, RRM2, TXN, GART, PAICS, PFAS, UCK1, UCK2, UCKL1, ALLC, PRDX6, EPX, PXDN, LPO, NUDT5, ADPRM, NUDT9, NME3, NME4, NME7, NME6, NME1, NME2, ACP5, ACP2, ACP6, MPO, URAD

Subsystem: Purine metabolism